One subsystem of E_rectale_ATCC33656 (cumbof/muODE), a genome-scale metabolic model of an organism or community that the file does not name: 4 reactions and 1 gene.

reaction | equation | compartment | EC | gene rule | PMID
L-Glutamine amidohydrolase | H2O + L-Glutamine => NH3 + L-Glutamate | cytosol | 3.5.1.38, 3.5.1.2 | NC_012781_1_1277 | -
L-Asparagine amidohydrolase | H2O + L-Asparagine => NH3 + L-Aspartate | cytosol | 3.5.1.38, 3.5.1.2 | NC_012781_1_1277 | -
L-Aspartate ammonia-lyase | L-Aspartate => NH3 + Fumarate | cytosol | 3.5.1.38, 3.5.1.2 | NC_012781_1_1277 | -
D-Glutamine amidohydrolase | H2O + D-Glutamine => NH3 + D-Glutamate | cytosol | 3.5.1.38, 3.5.1.2 | NC_012781_1_1277 | -

Subsystem: L-asparagine degradation I